Lipopolysaccharide biosynthesis in Campylobacter jejuni jejuni ICDCCJ07004
Subsystem of AGORA2 Campylobacter jejuni jejuni ICDCCJ07004, a genome-scale metabolic model of Campylobacter jejuni jejuni ICDCCJ07004, version 2.01. It holds 31 reactions and 16 genes.

1. 3-deoxy-D-manno-octulosonic-acid 8-phosphate synthease, reversible (KDOPSr), EC 2.5.1.55
   D-Arabinose 5-phosphate + H2O + Phosphoenolpyruvate <=> 3-Deoxy-D-manno-octulosonate 8-phosphate + phosphate  (cytosol)
   Genes: 6666666.58937.peg.443
   MetaNetX MNXR3176

2. 3-deoxy-manno-octulosonate-8-phosphatase (KDOPP), EC 3.1.3.45
   H2O + 3-Deoxy-D-manno-octulosonate 8-phosphate => 3-Deoxy-D-manno-2-octulosonate + phosphate  (cytosol)
   Genes: 6666666.58937.peg.698
   MetaNetX MNXR3175

3. 3-deoxy-manno-octulosonate cytidylyltransferase (KDOCT2), EC 2.7.7.38
   CTP + 3-Deoxy-D-manno-2-octulosonate => CMP-3-deoxy-D-manno-octulosonate + Diphosphate  (cytosol)
   Genes: 6666666.58937.peg.936
   MetaNetX MNXR69298

4. 3-deoxy-D-manno-octulosonic acid transferase (CDOSKT), EC 2.4.99.13
   CMP-3-deoxy-D-manno-octulosonate + KDO-lipid IV(A) <=> CMP + H+ + KDO(2)-lipid IV(A)  (cytosol)
   MetaNetX MNXR3620

5. Endotoxin Synthesis (lauroyl transferase) (EDTXS1), EC 2.3.1.-
   Dodecanoyl-ACP (n-C12:0ACP) + KDO(2)-lipid IV(A) => acyl carrier protein + KDO(2)-lipid IV(A) with laurate  (cytosol)
   Genes: 6666666.58937.peg.1288
   MetaNetX MNXR37169

6. Endotoxin Synthesis (myristoyl transferase) (EDTXS2), EC 2.3.1.-
   KDO(2)-lipid IV(A) with laurate + Myristoyl-ACP (n-C14:0ACP) => acyl carrier protein + KDO(2)-lipid (A)  (cytosol)
   MetaNetX MNXR26675

7. heptosyltransferase I (LPS core synthesis) (HEPT1), EC 2.4.1.-
   ADP-L-glycero-D-manno-heptose + KDO(2)-lipid (A) => ADP + H+ + heptosyl-kdo2-lipidA  (cytosol)
   Genes: 6666666.58937.peg.1286 or 6666666.58937.peg.1287
   MetaNetX MNXR2941

8. heptosyltransferase II (LPS core synthesis) (HEPT2), EC 2.4.1.-
   ADP-L-glycero-D-manno-heptose + heptosyl-kdo2-lipidA => ADP + H+ + heptosyl-heptosyl-kdo2-lipidA  (cytosol)
   Genes: 6666666.58937.peg.1302
   MetaNetX MNXR2942

9. LPS heptose kinase I (LPS core synthesis) (HEPK1), EC 2.7.1.166
   ATP + heptosyl-heptosyl-kdo2-lipidA => ADP + H+ + phospho-heptosyl-heptosyl-kdo2-lipidA  (cytosol)
   MetaNetX MNXR69227

10. heptosyltransferase III (LPS core synthesis) (HEPT3), EC 2.4.1.-
   ADP-L-glycero-D-manno-heptose + phospho-heptosyl-heptosyl-kdo2-lipidA => ADP + H+ + heptosyl-phospho-heptosyl-heptosyl-kdo2-lipidA  (cytosol)
   MetaNetX MNXR83108

11. LPS heptose kinase II (LPS core synthesis) (HEPK2), EC 2.7.1.167
   ATP + heptosyl-phospho-heptosyl-heptosyl-kdo2-lipidA => ADP + H+ + phospho-heptosyl-phospho-heptosyl-heptosyl-kdo2-lipidA  (cytosol)
   MetaNetX MNXR69228

12. 3-deoxy-D-manno-octulosonic acid transferase III (LPS core biosynthesis) (MOAT3C), EC 2.4.99.12
   CMP-3-deoxy-D-manno-octulosonate + phospho-heptosyl-phospho-heptosyl-heptosyl-kdo2-lipidA => CMP + H+ + kdo-phospho-heptosyl-phospho-heptosyl-heptosyl-kdo2-lipidA  (cytosol)
   MetaNetX MNXR69478

13. rhamnosyltransferase I (LPS core biosynthesis) (RHAT1), EC 2.4.1.-
   dTDP-L-rhamnose + kdo-phospho-heptosyl-phospho-heptosyl-heptosyl-kdo2-lipidA => dTDP + H+ + inner core oligosaccharide lipid A (E coli)  (cytosol)
   MetaNetX MNXR94267

14. glucosyltransferase I (LPS core synthesis) (GLCTR1), EC 2.4.1.-
   inner core oligosaccharide lipid A (E coli) + UDPglucose => glucosyl-inner core oligosaccharide lipid A + H+ + UDP  (cytosol)
   MetaNetX MNXR94192

15. galactosyltransferase I (LPS core synthesis) (GALT1), EC 2.4.1.-
   glucosyl-inner core oligosaccharide lipid A + UDPglucose => galactosyl-glucosyl-inner core oligosaccharide lipid A + H+ + UDP  (cytosol)
   MetaNetX MNXR69104

16. glucosyltransferase II (LPS core synthesis) (GLCTR2), EC 2.4.1.-
   galactosyl-glucosyl-inner core oligosaccharide lipid A + UDPglucose => glucosyl-galactosyl-glucosyl-inner core oligosaccharide lipid A + H+ + UDP  (cytosol)
   MetaNetX MNXR69158

17. glucosyltransferase III (LPS core synthesis) (GLCTR3), EC 2.4.1.-
   glucosyl-galactosyl-glucosyl-inner core oligosaccharide lipid A + UDPglucose => glucosyl-glucosyl-galactosyl-glucosyl-inner core oligosaccharide lipid A + H+ + UDP  (cytosol)
   MetaNetX MNXR69159

18. heptosyltransferase IV (LPS core synthesis) (HEPT4), EC 2.4.1.56
   ADP-L-glycero-D-manno-heptose + glucosyl-glucosyl-galactosyl-glucosyl-inner core oligosaccharide lipid A => ADP + core oligosaccharide lipid A + H+  (cytosol)
   MetaNetX MNXR83109

19. 3-deoxy-D-manno-octulosonic acid transferase (MOAT), EC 2.4.99.12
   CMP-3-deoxy-D-manno-octulosonate + 2,3,23-Tetrakis(beta-hydroxymyristoyl)-D-glucosaminyl-1,6-beta-D-glucosamine 1,4-bisphosphate => CMP + H+ + KDO-lipid IV(A)  (cytosol)
   MetaNetX MNXR3619

20. 3-Deoxy-D-manno-octulosonate synthase (KDOS), EC 4.1.2.23
   D-Arabinose + Pyruvate => 3-Deoxy-D-manno-2-octulosonate  (cytosol)
   MetaNetX MNXR7083

21. sedoheptulose 7-phosphate isomerase (reversible) (S7PIr), EC 5.3.1.-
   Sedoheptulose 7-phosphate <=> D-Glycero-D-manno-heptose 7-phosphate  (cytosol)
   Genes: 6666666.58937.peg.1589 or 6666666.58937.peg.1305
   MetaNetX MNXR19002

22. D-glycero-D-manno-heptose 7-phosphate kinase (GMHEPK), EC 2.7.1.167, 2.7.7.70
   ATP + D-Glycero-D-manno-heptose 7-phosphate => ADP + D-Glycero-D-manno-heptose 1,7-bisphosphate + H+  (cytosol)
   Genes: 6666666.58937.peg.1306
   MetaNetX MNXR58824

23. D-glycero-D-manno-heptose 1,7-bisphosphate phosphatase (GMHEPPA), EC 3.1.3.82, 3.1.3.83
   D-Glycero-D-manno-heptose 1,7-bisphosphate + H2O => D-Glycero-D-manno-heptose 1-phosphate + phosphate  (cytosol)
   Genes: 6666666.58937.peg.1308
   MetaNetX MNXR2786

24. D-glycero-D-manno-hepose 1-phosphate adenyltransferase (GMHEPAT), EC 2.7.1.167, 2.7.7.70
   ATP + D-Glycero-D-manno-heptose 1-phosphate + H+ => ADP-D-glycero-D-manno-heptose + Diphosphate  (cytosol)
   Genes: 6666666.58937.peg.1306
   MetaNetX MNXR74523

25. ADP-D-glycero-D-manno-heptose epimerase (AGMHE), EC 5.1.3.20
   ADP-D-glycero-D-manno-heptose => ADP-L-glycero-D-manno-heptose  (cytosol)
   Genes: 6666666.58937.peg.1307
   MetaNetX MNXR74422

26. dTDP-4-dehydrorhamnose reductase, reversible (TDPDRRr), EC 1.1.1.133
   dTDP-4-dehydro-6-deoxy-L-mannose(2-) + H+ + NADPH <=> dTDP-L-rhamnose + NADP+  (cytosol)
   MetaNetX MNXR69950

27. UDP-3-O-acetylglucosamine deacetylase (UHGADA), EC 3.5.1.108
   H2O + UDP-3-O-(3-hydroxytetradecanoyl)-N-acetylglucosamine => Acetate + UDP-3-O-(3-hydroxytetradecanoyl)-D-glucosamine  (cytosol)
   Genes: 6666666.58937.peg.188
   MetaNetX MNXR56025

28. UDP-3-O-(3-hydroxymyristoyl)glucosamine acyltransferase (U23GAAT), EC 2.3.1.191
   (R)-3-Hydroxytetradecanoyl-[acyl-carrier protein] + UDP-3-O-(3-hydroxytetradecanoyl)-D-glucosamine => acyl carrier protein + H+ + UDP-2,3-bis(3-hydroxytetradecanoyl)glucosamine  (cytosol)
   Genes: 6666666.58937.peg.626
   MetaNetX MNXR38093

29. Lipid A disaccaride synthase (LPADSS), EC 2.4.1.182
   2,3-Bis(3-hydroxytetradecanoyl)-beta-D-glucosaminyl 1-phosphate + UDP-2,3-bis(3-hydroxytetradecanoyl)glucosamine => H+ + Lipid A Disaccharide + UDP  (cytosol)
   Genes: 6666666.58937.peg.344
   MetaNetX MNXR55674

30. Tetraacyldisaccharide 4kinase (TDSK), EC 2.7.1.130
   ATP + Lipid A Disaccharide => ADP + H+ + 2,3,23-Tetrakis(beta-hydroxymyristoyl)-D-glucosaminyl-1,6-beta-D-glucosamine 1,4-bisphosphate  (cytosol)
   Genes: 6666666.58937.peg.934
   MetaNetX MNXR5010

31. UDP-sugar hydrolase (USHD), EC 3.6.1.45
   H2O + UDP-2,3-bis(3-hydroxytetradecanoyl)glucosamine => 2 H+ + 2,3-Bis(3-hydroxytetradecanoyl)-beta-D-glucosaminyl 1-phosphate + UMP  (cytosol)
   MetaNetX MNXR5314

Genes: 6666666.58937.peg.1307, 6666666.58937.peg.1288, 6666666.58937.peg.1306, 6666666.58937.peg.1308, 6666666.58937.peg.1286, 6666666.58937.peg.1287, 6666666.58937.peg.1302, 6666666.58937.peg.936, 6666666.58937.peg.698, 6666666.58937.peg.443, 6666666.58937.peg.344, 6666666.58937.peg.1589, 6666666.58937.peg.1305, 6666666.58937.peg.934, 6666666.58937.peg.626, 6666666.58937.peg.188